One subsystem of 863372.38 (emmamglass/ProbioticsAndWomensHealth), a genome-scale metabolic model of Herbaspirillum huttiense: 16 reactions and 16 genes.
The model file names no subsystems; reactions are grouped by the subsystem or pathway that their identifiers have in BiGG, VMH, KEGG or MetaCyc, so a group may be only a fragment of its pathway.
The model names genes by KEGG entries, such as hhf:E2K99_06520. These are probably homologs, not this organism's own genes.

1. rxn03934, EC 1.2.1.28, 1.2.1.7
   o-Tolualdehyde + H2O + NADP <-> o-Toluate + NADPH + 2 H+  (cytosol)
   Genes: hhf:E2K99_06520 or hhf:E2K99_24145

2. rxn03728, EC 1.14.12.-
   o-Toluate + NADH + O2 + H+ -> 1,2-Dihydroxy-6-methylcyclohexa-3,5-dienecarboxylate + NAD  (cytosol)
   Genes: hhf:E2K99_06465 or msm:MSMEG_1906 or hhf:E2K99_06460 or nsr:NS506_04045 or ebf:D782_1435 or hhf:E2K99_06470 or gta:BCM27_21600

3. 1,2-Dihydroxy-6-Methylcyclohexa-3,5-Dienecarboxylate:Nad+ Oxidoreductase (Decarboxylating), EC 1.3.1.68
   1,2-Dihydroxy-6-methylcyclohexa-3,5-dienecarboxylate + NAD -> NADH + CO2 + 3-Methylcatechol  (cytosol)
   Genes: hhf:E2K99_06475

4. 3-Methylcatechol:oxygen 2,3-oxidoreductase(decyclizing), EC 1.13.11.2
   3-Methylcatechol + O2 -> 2-Hydroxy-6-oxo-hept-2,4-dienoate + H+  (cytosol)
   Genes: azr:CJ010_16550 or apn:Asphe3_22180

5. rxn03935, EC 1.2.1.28, 1.2.1.7
   m-Tolualdehyde + H2O + NADP <-> m-toluate + NADPH + 2 H+  (cytosol)
   Genes: hhf:E2K99_06520 or hhf:E2K99_24145

6. benzoate 1,2-dioxygenase, EC 1.14.12.-
   NADH + O2 + H+ + m-toluate -> 1,2-Dihydroxy-3-methylcyclohexa-3,5-dienecarboxylate + NAD  (cytosol)
   Genes: hhf:E2K99_06465 or msm:MSMEG_1906 or hhf:E2K99_06460 or nsr:NS506_04045 or ebf:D782_1435 or hhf:E2K99_06470 or gta:BCM27_21600

7. 1,6-Dihydroxy-5-Methylcyclohexa-2,4-Dienecarboxylate:Nad+ Oxidoreductase (Decarboxylating), EC 1.3.1.-
   1,2-Dihydroxy-3-methylcyclohexa-3,5-dienecarboxylate + NAD -> NADH + CO2 + 3-Methylcatechol  (cytosol)
   Genes: hhf:E2K99_06475

8. p-Methylbenzaldehyde:NADP+ oxidoreductase, EC 1.2.1.28, 1.2.1.7
   p-Tolualdehyde + H2O + NADP <-> Toluate + NADPH + 2 H+  (cytosol)
   Genes: hhf:E2K99_06520 or hhf:E2K99_24145

9. rxn03603, EC 1.14.12.-
   NADPH + O2 + H+ + Toluate -> 4-Methylcyclohexa-3,5-diene-1,2-cis-diol-1-carboxylic acid + NADP  (cytosol)
   Genes: hhf:E2K99_06465 or msm:MSMEG_1906 or hhf:E2K99_06460 or nsr:NS506_04045 or ebf:D782_1435 or hhf:E2K99_06470 or gta:BCM27_21600

10. Cis-1,2-Dihydroxy-4-Methylcyclohexa-3,5-Diene-1-Carboxylate:Nad+ Oxidoreductase (Decarboxylating), EC 1.3.1.67
   NAD + 4-Methylcyclohexa-3,5-diene-1,2-cis-diol-1-carboxylic acid -> 4-Methylcatechol + NADH + CO2  (cytosol)
   Genes: hhf:E2K99_06475

11. 4-Methylcatechol:oxygen 2,3-oxidoreductase(decyclizing), EC 1.13.11.2
   4-Methylcatechol + O2 -> 2-Hydroxy-5-methyl-cis,cis-muconic semialdehyde + H+  (cytosol)
   Genes: azr:CJ010_16550 or apn:Asphe3_22180

12. 2-Hydroxy-5-methyl-cis,cis-muconic-semialdehyde formylhydrolase, EC 3.7.1.9
   H2O + 2-Hydroxy-5-methyl-cis,cis-muconic semialdehyde -> 2-Hydroxy-cis-hex-2,4-dienoate + Formate + H+  (cytosol)
   Genes: gez:FE251_04640

13. Cis-1,2-Dihydroxy-4-Methylcyclohexa-3,5-Diene-1-Carboxylate:Nadp+ Oxidoreductase (Decarboxylating), EC 1.3.1.67
   NADP + 4-Methylcyclohexa-3,5-diene-1,2-cis-diol-1-carboxylic acid -> NADPH + CO2 + 4-Methylcatechol  (cytosol)
   Genes: hhf:E2K99_06475

14. benzoate 1,2-dioxygenase, EC 1.14.12.-
   NADH + O2 + H+ + Toluate -> 4-Methylcyclohexa-3,5-diene-1,2-cis-diol-1-carboxylic acid + NAD  (cytosol)
   Genes: hhf:E2K99_06465 or msm:MSMEG_1906 or hhf:E2K99_06460 or nsr:NS506_04045 or ebf:D782_1435 or hhf:E2K99_06470 or gta:BCM27_21600

15. 2-Hydroxy-5-Methyl-Cis,Cis-Muconate 2-Oxo-5-Methyl-Cis-Muconate Isomerase, EC 5.3.2.-
   2-Hydroxy-5-methyl-cis,cis-muconate <-> 2-Oxo-5-methyl-cis-muconate  (cytosol)
   Genes: bve:AK36_4467

16. rxn03562, EC 1.13.11.-
   2,3-Dihydroxy-p-cumate + O2 -> 2-Hydroxy-3-carboxy-6-oxo-7-methylocta-2,4-dienoate + H+  (cytosol)
   Genes: cyq:Q91_1899 or nre:BES08_18560

Genes: hhf:E2K99_06520, hhf:E2K99_24145, azr:CJ010_16550, apn:Asphe3_22180, hhf:E2K99_06465, msm:MSMEG_1906, hhf:E2K99_06460, nsr:NS506_04045, ebf:D782_1435, hhf:E2K99_06470, gta:BCM27_21600, bve:AK36_4467, cyq:Q91_1899, nre:BES08_18560, hhf:E2K99_06475, gez:FE251_04640

Subsystem: Xylene degradation